Path2Models BMID000000140816: Reactions with no subsystem
Organism: Bifidobacterium longum subsp. longum (strain ATCC 15707 / DSM 20219 / JCM 1217 / NCTC 11818 / E194b)
19 reactions and 20 genes.

- AH2 + fumarate(2-) ⇌ succinate(2-) + an oxidized electron acceptor in the intracellular. succinate:acceptor oxidoreductase (EC 1.3.99.1), encoded by BLLJ_RS03520 or BLLJ_RS03525. KEGG R00412.
- H(+) + succinate(2-) + cystathionine ⇌ L-cysteine zwitterion + O-succinyl-L-homoserinate(1-) in the intracellular. R02508 (EC 2.5.1.48), encoded by BLLJ_RS02335. KEGG R02508.
- H(+) + thioredoxin + trioxidosulfanidosulfate(1-) + O-acetyl-L-serine zwitterion ⇌ thioredoxin disulfide + acetate + L-cysteine zwitterion + HSO(3)(-) in the intracellular. O3-acetyl-L-serine:thiosulfate 2-amino-2-carboxyethyltransferase (reducing, L-cysteine-forming) (EC 2.5.1.47, 2.5.1.49, 4.2.99.8), encoded by BLLJ_RS03550. KEGG R04859.
- citrate ⇌ acetate + oxaloacetate in the intracellular. citrate oxaloacetate-lyase (forming acetate from the pro-S carboxymethyl group of citrate) (EC 4.1.3.6), encoded by BLLJ_RS07875. KEGG R00362.
- H2O + cystathionine ⇌ homocysteine zwitterion + NH4(+) + pyruvate in the intracellular. Cystathionine L-homocysteine-lyase (deaminating) (EC 4.4.1.8), encoded by BLLJ_RS07065 or BLLJ_RS07655 or BLLJ_RS09110. KEGG R01285.
- pyruvate + 2-Hydroxyethyl-ThPP ⇌ H(+) + 2-acetyllactate + Thiamine diphosphate in the intracellular. 2-Acetolactate pyruvate-lyase (carboxylating) (EC 2.2.1.6), encoded by ilvN or BLLJ_RS01640. KEGG R03050, R04672.
- CoA + pyruvate + NAD(+) ⇌ NADH(2-) + CO(2) + acetyl-CoA(4-) in the intracellular. pyruvate:NAD+ 2-oxidoreductase (CoA-acetylating) (EC 1.2.1.-, 1.2.1.51, 1.2.4.1, 1.8.1.4, 2.3.1.12), encoded by BLLJ_RS02805 or pflB. KEGG R00209.
- acetyl-CoA(4-) + Carboxybiotin-carboxyl-carrier protein ⇌ malonyl-CoA(5-) + Holo-[carboxylase] in the intracellular. Acetyl-CoA:carbon-dioxide ligase (ADP-forming) (EC 6.4.1.2), encoded by BLLJ_RS08945. KEGG R04386.
- ATP + bicarbonate + Holo-[carboxylase] ⇌ Carboxybiotin-carboxyl-carrier protein + ADP + phosphate in the intracellular. biotin-carboxyl-carrier-protein:carbon-dioxide ligase (ADP-forming) (EC 6.3.4.14), encoded by BLLJ_RS08945. KEGG R04385.
- CoA + 2-oxoglutarate + NAD(+) ⇌ NADH(2-) + CO(2) + succinyl-CoA(5-) in the intracellular. 2-Oxoglutarate dehydrogenase complex (EC 1.2.1.52, 1.2.4.2, 1.8.1.4, 2.3.1.61), encoded by BLLJ_RS02805. KEGG R08549.
- 2 H(+) + 2-oxoglutarate + Enzyme N6-(lipoyl)lysine ⇌ CO(2) + [Dihydrolipoyllysine-residue succinyltransferase] S-succinyldihydrolipoyllysine in the intracellular. 2-oxoglutarate:[dihydrolipoyllysine-residue succinyltransferase]-lipoyllysine 2-oxidoreductase (decarboxylating, acceptor-succinylating) (EC 1.2.4.2), encoded by BLLJ_RS02805. KEGG R01700.
- NAD(+) + (2R,3S)-3-isopropylmalate(2-) ⇌ NADH(2-) + CO(2) + 4-methyl-2-oxopentanoate in the intracellular. RXN-13158.c (EC 1.1.1.85), encoded by BLLJ_RS02015. KEGG R10052.
- H2O + prop-2-ynal + NAD(+) ⇌ 2 H(+) + NADH(2-) + propynoate in the intracellular. 2-Propyn-1-al:NAD+ oxidoreductase (EC 1.2.1.3), encoded by BLLJ_RS02495. KEGG R02940.
- 3 H(+) + 2 NADH(2-) + L-histidine zwitterion ⇌ L-histidinol(1+) + H2O + 2 NAD(+) in the intracellular. L-Histidinol:NAD+ oxidoreductase (EC 1.1.1.23), encoded by hisD. KEGG R01158.
- isocitrate(3-) ⇌ citrate in the intracellular. citrate hydroxymutase (EC 4.2.1.3), encoded by acnA. KEGG R01324.
- (2S)-2-isopropylmalate(2-) ⇌ (2R,3S)-3-isopropylmalate(2-) in the intracellular. 3-isopropylmalate dehydratase (EC 4.2.1.33), encoded by leuC or leuD. KEGG R10170.
- glycine + L-tyrosine zwitterion + L-aspartate(1-) + L-lysinium(1+) + L-threonine zwitterion + L-isoleucine zwitterion + L-leucine zwitterion + L-valine zwitterion + L-argininium(1+) + L-asparagine zwitterion + glutamate(1-) + L-glutamine zwitterion + L-proline + L-histidine zwitterion + L-alanine zwitterion + L-serine + L-cysteine zwitterion + L-methionine zwitterion + L-phenylalanine + L-tryptophan zwitterion + AMP + GMP(3-) + CMP + UMP(2-) + dAMP + dGMP(2-) + dCMP(2-) + dTMP + glycogen + ATP → ADP + phosphate + biomass in the biomass. BIOMASS_REACTION, no gene assigned.
- 2-iminoacetate + C15815 + L-tyrosine zwitterion ⇌ 4-methyl-5-(2-phosphonatooxyethyl)thiazole(2-) in the intracellular. R07465, encoded by BLLJ_RS02900. KEGG R07465.
- 4-methyl-5-(2-phosphonatooxyethyl)thiazole(2-) ⇌ C15815 + 1-deoxy-D-xylulose 5-phosphate(2-) + L-tyrosine zwitterion in the intracellular. R07464, encoded by BLLJ_RS02900. KEGG R07464.